AGORA 1.03 Selenomonas ruminantium AC2024: Reactions with no subsystem
Organism: Selenomonas ruminantium AC2024
18 reactions and 26 genes.

- ADP [cytosol] + 4 H+ [extracellular space] + phosphate [cytosol] → ATP [cytosol] + H2O [cytosol] + 3 H+ [cytosol]. ATP synthase (four protons for one ATP), encoded by unknown gene and g.242786.CDS.587 and g.242786.CDS.246 and unknown gene and g.242786.CDS.47 and g.242786.CDS.253 and g.242786.CDS.384 and unknown genes.
- 2 H+ [cytosol] + 0.5 O2 [cytosol] + Ubiquinol-8 [cytosol] → H2O [cytosol] + 2 H+ [extracellular space] + Ubiquinone-8 [cytosol]. cytochrome oxidase bd (ubiquinol-8: 2 protons), encoded by (g.242786.CDS.1694 and g.242786.CDS.1087) or unknown genes and g.242786.CDS.2455 and g.242786.CDS.531) or (g.242786.CDS.1809 and unknown genes.
- Formate [cytosol] + 3 H+ [cytosol] + Ubiquinone-8 [cytosol] → CO2 [cytosol] + 2 H+ [extracellular space] + Ubiquinol-8 [cytosol]. formate dehydrogenase (quinone-8: 2 protons) (EC 1.2.2.1), encoded by unknown gene and g.242786.CDS.1672 and unknown genes.
- Reduced ferredoxin → Oxidized ferredoxin + Hydrogen in the cytosol. hydrogen:ferredoxin oxidoreductase, no gene assigned.
- Hydrogen [cytosol] + 2 H+ [cytosol] + Ubiquinone-8 [cytosol] → 2 H+ [extracellular space] + Ubiquinol-8 [cytosol]. hydrogenase (ubiquinone-8: 2 protons), encoded by (g.242786.CDS.777 and g.242786.CDS.297) or unknown genes and g.242786.CDS.1087 and unknown gene and g.242786.CDS.2067 and g.242786.CDS.2153 and unknown genes.
- Hydrogen [cytosol] + 2 H+ [cytosol] + Menaquinone 8 [cytosol] → 2 H+ [extracellular space] + Menaquinol 8 [cytosol]. Hydrogenase (menaquinone8: 2 protons), encoded by g.242786.CDS.297 and g.242786.CDS.777.
- 2 H+ [cytosol] + Menaquinol 8 [cytosol] + 0.5 O2 [cytosol] → H2O [cytosol] + 2 H+ [extracellular space] + Menaquinone 8 [cytosol]. cytochrome oxidase bd (menaquinol-8: 2 protons), encoded by g.242786.CDS.1087 or g.242786.CDS.1694 or g.242786.CDS.531 or g.242786.CDS.2455.
- H+ + Menaquinone 8 + NADH → Menaquinol 8 + NAD+ in the cytosol. NADH dehydrogenase (menaquinone-8 & 0 protons), encoded by g.242786.CDS.1596.
- Dimethyl sulfoxide + Menaquinol 8 → Dimethyl sulfide + H2O + Menaquinone 8 in the cytosol. Dimethyl sulfoxide reductase (Menaquinol 8), encoded by (g.242786.CDS.173 or g.242786.CDS.659) and (g.242786.CDS.70 or g.242786.CDS.945) and (g.242786.CDS.913 or g.242786.CDS.766).
- 0.0030965 10-Formyltetrahydrofolate + 0.0030965 2-Demethylmenaquinone 8 + 0.0030965 5-Methyltetrahydrofolate + 0.0030965 acyl carrier protein + 0.025011 Peptidoglycan polymer (n subunits) + 0.0030965 Adenosylcobalamin + 0.42793 L-alanine + 0.0030965 S-Adenosyl-L-methionine + 0.2467 L-argininium(1+) + 0.20083 L-asparagine + 0.20083 L-aspartate(1-) + 40.1102 ATP + 0.0030965 calcium(2+) + 0.0030965 Chloride + 0.010648 cardiolipin (tetraoctadecanoyl, n-C18:0) + 0.010648 cardiolipin (14-methyl-hexadecanoyl, anteiso-C17) + 0.010648 cardiolipin (15-methyl-hexadecanoyl, iso-C17) + 0.0030965 CoA + 0.0030965 Co2+ + 0.025011 core oligosaccharide lipid A + 0.084104 CTP + 0.0030965 Cu2+ + 0.076146 L-cysteine + 0.016051 dATP + 0.01599 dCTP + 0.01599 dGTP + DNA replication + 0.016051 dTTP + 0.0030965 FAD + 0.0030965 Fe2+ + 0.0030965 Fe3+ + 0.21909 L-glutamine + 0.21909 L-glutamate(1-) + 0.50987 Glycine + 0.0030965 Reduced glutathione + 0.13541 GTP + 35.5403 H2O + 0.079264 L-histidine + 0.2418 L-isoleucine + 0.0030965 potassium + 0.37539 L-leucine + 0.28544 L-lysinium(1+) + 0.1278 L-methionine + 0.0030965 magnesium + 0.0030965 Mn2+ + 0.0030965 Menaquinone 8 + 0.0030965 NAD+ + 0.0030965 NADP+ + 0.010648 phosphatidylethanolamine (dioctadecanoyl, n-C18:0) + 0.010648 Phosphatidylethanolamine (14-methyl-hexadecanoyl, anteiso-C17) + 0.010648 Phosphatidylethanolamine (15-methyl-hexadecanoyl, iso-C17) + 0.010648 Phosphatidylglycerol (dioctadecanoyl, n-C18:0) + 0.010648 Phosphatidylglycerol (14-methyl-hexadecanoyl, anteiso-C17) + 0.010648 Phosphatidylglycerol (15-methyl-hexadecanoyl, iso-C17) + 0.15452 L-phenylalanine + 0.0030965 Protoheme + 0.18435 L-proline + Protein biosynthesis + 0.0030965 Putrescine + 0.0030965 Pyridoxal 5-phosphate + 0.0030965 Ubiquinone-8 + 0.0030965 Riboflavin + RNA transcription + 0.17946 L-serine + 0.0030965 Siroheme + 0.0030965 sulfate + 0.0030965 Spermidine + 0.0030965 5,6,7,8-Tetrahydrofolate + 0.0030965 Thiamine diphosphate + 0.21107 L-threonine + 0.047202 L-tryptophan + 0.12068 L-tyrosine + 0.025011 Undecaprenyl diphosphate + 0.090832 UTP + 0.35223 L-valine + 0.0030965 Zinc → 0.025011 Peptidoglycan polymer (n-1 subunits) + 40 ADP + 0.0030965 apoprotein + Produced biomass + 0.0030965 Cobinamide + 0.0030965 5,6-Dimethylbenzimidazole + 40 H+ + 39.9969 phosphate + 0.4846 Diphosphate in the cytosol. biomass343, no gene assigned.
- H+ + Menaquinol 8 + Trimethylamine N-oxide → H2O + Menaquinone 8 + trimethylamine in the cytosol. Trimethylamine N-oxide reductase (menaquinol 8), encoded by (g.242786.CDS.70 or g.242786.CDS.945) and (g.242786.CDS.173 or g.242786.CDS.659) and (g.242786.CDS.766 or g.242786.CDS.913).
- 2-Demethylmenaquinone 8 + Hydrogen → 2-Demethylmenaquinol 8 in the cytosol. Hydrogenase (Demethylmenaquinone-8: 2 protons) (EC 1.18.99.1), encoded by g.242786.CDS.777 and g.242786.CDS.297.
- 2-Demethylmenaquinol 8 + Dimethyl sulfoxide → 2-Demethylmenaquinone 8 + Dimethyl sulfide + H2O in the cytosol. Dimethyl sulfoxide reductase (Demethylmenaquinol 8), encoded by (g.242786.CDS.913 or g.242786.CDS.766) and (g.242786.CDS.659 or g.242786.CDS.173) and (g.242786.CDS.945 or g.242786.CDS.70).
- 2-Demethylmenaquinone 8 + H+ + NADH → 2-Demethylmenaquinol 8 + NAD+ in the cytosol. NADH dehydrogenase (demethylmenaquinone-8 & 0 protons), encoded by g.242786.CDS.1596.
- 2-Demethylmenaquinol 8 + H+ + Trimethylamine N-oxide → 2-Demethylmenaquinone 8 + H2O + trimethylamine in the cytosol. Trimethylamine N-oxide reductase (demethylmenaquinol 8), encoded by (g.242786.CDS.913 or g.242786.CDS.766) and (g.242786.CDS.70 or g.242786.CDS.945) and (g.242786.CDS.659 or g.242786.CDS.173).
- H+ + NADH + Ubiquinone-8 → NAD+ + Ubiquinol-8 in the cytosol. NADH dehydrogenase (ubiquinone-8 ), encoded by g.242786.CDS.1596.
- 4.5 H+ [cytosol] + NADH [cytosol] + Ubiquinone-8 [cytosol] → 3.5 H+ [extracellular space] + NAD+ [cytosol] + Ubiquinol-8 [cytosol]. NADH dehydrogenase (ubiquinone-8 & 3.5 protons) (EC 1.6.5.3), encoded by g.242786.CDS.2536 and g.242786.CDS.280 and unknown genes and g.242786.CDS.389 and unknown genes.
- 6 Ferricytochrome c + 2 H2O + Ammonium ⇌ 6 Ferrocytochrome C + 8 H+ + Nitrite in the cytosol. Cytochrome c nitrite reductase, encoded by g.242786.CDS.729.

Genes: g.242786.CDS.587, g.242786.CDS.246, g.242786.CDS.47, g.242786.CDS.253, g.242786.CDS.384, g.242786.CDS.1694, g.242786.CDS.1087, g.242786.CDS.2455, g.242786.CDS.531, g.242786.CDS.1809, g.242786.CDS.173, g.242786.CDS.659, g.242786.CDS.70, g.242786.CDS.945, g.242786.CDS.913, g.242786.CDS.766, g.242786.CDS.1672, g.242786.CDS.777, g.242786.CDS.297, g.242786.CDS.2067, g.242786.CDS.2153, g.242786.CDS.1596, g.242786.CDS.2536, g.242786.CDS.280, g.242786.CDS.389, g.242786.CDS.729